Biosynthesis of cofactors - Metabacillus rhizosphaerae (part 2 of 2)
KEGG pathway mrl01240
Organism: Metabacillus rhizosphaerae (Prokaryotes > Bacteria > Bacilli > Metabacillus)
Projected from a reference pathway through KEGG orthologs, so not all of it need apply to this organism.

Coenzyme A biosynthesis, pantothenate => CoA (module M00120, complete in this genome):
Step 5: Dephospho-CoA => CoA. ATP + Dephospho-CoA <=> ADP + CoA (R00130, EC 2.7.1.24). Catalysed by dephospho-CoA kinase: coaE (WCV66_10760).

C1-unit interconversion, prokaryotes (module M00140, complete in this genome):
Step 1: Tetrahydrofolate => 5,10-Methylenetetrahydrofolate. 5,10-Methylenetetrahydrofolate + Glycine + H2O <=> Tetrahydrofolate + L-Serine (R00945, EC 2.1.2.1). Catalysed by glycine hydroxymethyltransferase: glyA (WCV66_04805).
Step 2: 5,10-Methylenetetrahydrofolate <=> 5,10-Methenyltetrahydrofolate. 5,10-Methylenetetrahydrofolate + NADP+ <=> 5,10-Methenyltetrahydrofolate + NADPH (R01220, EC 1.5.1.5). Catalysed by methylenetetrahydrofolate dehydrogenase (NADP+) / methenyltetrahydrofolate cyclohydrolase: folD (WCV66_12530).
Step 3: 5,10-Methenyltetrahydrofolate <=> 10-Formyltetrahydrofolate. 5,10-Methenyltetrahydrofolate + H2O <=> 10-Formyltetrahydrofolate + H+ (R01655, EC 3.5.4.9). Catalysed by methylenetetrahydrofolate dehydrogenase (NADP+) / methenyltetrahydrofolate cyclohydrolase: folD.
Step 4: 10-Formyltetrahydrofolate => Tetrahydrofolate. Tetrahydrofolate + Formate + ATP <=> ADP + Orthophosphate + 10-Formyltetrahydrofolate (R00943, EC 6.3.4.3). Catalysed by formate--tetrahydrofolate ligase: WCV66_13895.

Lipoic acid biosynthesis, animals and bacteria, octanoyl-ACP => dihydrolipoyl-H => dihydrolipoyl-E2 (module M00883, complete in this genome):
Step 1: Octanoyl-[acp] => [Glycine cleavage system H]-N6-octanoyl-L-lysine. Octanoyl-[acp] + Glycine cleavage system H <=> [Glycine cleavage system H]-N6-octanoyl-L-lysine + Acyl-carrier protein (R12428, EC 2.3.1.181). Catalysed by lipoyl(octanoyl) transferase: WCV66_12380.
Step 2: [Glycine cleavage system H]-N6-octanoyl-L-lysine => Dihydrolipoylprotein. [Glycine cleavage system H]-N6-octanoyl-L-lysine + [Fe-S] cluster scaffold protein carrying a [4Fe-4S]2+ cluster + 2 S-Adenosyl-L-methionine + 2 Reduced [2Fe-2S] ferredoxin + 8 H+ <=> Dihydrolipoylprotein + [Fe-S] cluster scaffold protein + 2 Hydrogen sulfide + 4 Fe2+ + 2 L-Methionine + 2 5'-Deoxyadenosine + 2 Oxidized [2Fe-2S] ferredoxin (R12424, EC 2.8.1.8). Catalysed by lipoyl synthase: lipA (WCV66_07845).
Step 3: Dihydrolipoylprotein => Enzyme N6-(dihydrolipoyl)lysine. Dihydrolipoylprotein + Lipoyl-carrier protein E2 <=> Glycine cleavage system H + Enzyme N6-(dihydrolipoyl)lysine (R12432, EC 2.3.1.204). Catalysed by lipoyl-[GcvH]:protein N-lipoyltransferase: WCV66_04395.

Heme biosynthesis, plants and bacteria, glutamate => heme (module M00121, partly present):
Step 1: L-Glutamate => L-Glutamyl-tRNA(Glu). tRNA(Glu) + L-Glutamate + ATP <=> L-Glutamyl-tRNA(Glu) + Diphosphate + AMP (R05578, EC 6.1.1.24). Catalysed by nondiscriminating glutamyl-tRNA synthetase: gltX (WCV66_02900).
Step 2: L-Glutamyl-tRNA(Glu) => (S)-4-Amino-5-oxopentanoate. Reaction R04109 (hemA), as in step 1 of module M00926.
Step 3: (S)-4-Amino-5-oxopentanoate => 5-Aminolevulinate. Reaction R02272 (WCV66_00605, hemL), as in step 2 of module M00926.
Step 4: 5-Aminolevulinate => Porphobilinogen. Reaction R00036 (hemB), as in step 3 of module M00926.
Step 5: Porphobilinogen => Hydroxymethylbilane. Reaction R00084 (hemC), as in step 4 of module M00926.
Step 6: Hydroxymethylbilane => Uroporphyrinogen III. Reaction R03165 (WCV66_04135, WCV66_11080, cobA), as in step 5 of module M00926.
Step 7: Uroporphyrinogen III => Coproporphyrinogen III. Reaction R03197 (hemE), as in step 6 of module M00926.
Step 8: Coproporphyrinogen III => Protoporphyrinogen IX. Coproporphyrinogen III + 2 S-Adenosyl-L-methionine <=> Protoporphyrinogen IX + 2 CO2 + 2 L-Methionine + 2 5'-Deoxyadenosine (R06895, EC 1.3.98.3). Catalysed by oxygen-independent coproporphyrinogen III oxidase: hemW (WCV66_11645), WCV66_26645.
Step 9: Protoporphyrinogen IX => Protoporphyrin. Protoporphyrinogen IX + 3 Oxygen <=> Protoporphyrin + 3 Hydrogen peroxide (R03222, EC 1.3.3.4). Catalysed by protoporphyrinogen/coproporphyrinogen III oxidase: hemG.
Step 10: Protoporphyrin => Heme. Protoporphyrin + Fe2+ <=> Heme + 2 H+ (R00310, EC 4.98.1.1). Catalysed by protoporphyrin/coproporphyrin ferrochelatase: hemH.

Pimeloyl-ACP biosynthesis, BioC-BioH pathway, malonyl-ACP => pimeloyl-ACP (module M00572, partly present):
Step 1: Malonyl-[acyl-carrier protein] => Malonyl-[acp] methyl ester. Reaction R09543. No gene is listed for this step.
Step 2: Malonyl-[acp] methyl ester => 3-Ketoglutaryl-[acp] methyl ester. Malonyl-[acp] methyl ester + Malonyl-[acyl-carrier protein] <=> 3-Ketoglutaryl-[acp] methyl ester + CO2 + Acyl-carrier protein (R10115, EC 2.3.1.179). Catalysed by 3-oxoacyl-[acyl-carrier-protein] synthase II: fabF (WCV66_15105), fabF (WCV66_17830), fabF (WCV66_25870).
Step 3: 3-Ketoglutaryl-[acp] methyl ester => 3-Hydroxyglutaryl-[acp] methyl ester. 3-Ketoglutaryl-[acp] methyl ester + NADPH + H+ <=> 3-Hydroxyglutaryl-[acp] methyl ester + NADP+ (R10116, EC 1.1.1.100). Catalysed by 3-oxoacyl-[acyl-carrier protein] reductase: WCV66_10605, WCV66_16970, WCV66_19470, fabG (WCV66_19970), WCV66_21250, WCV66_23320.
Step 4: 3-Hydroxyglutaryl-[acp] methyl ester => Enoylglutaryl-[acp] methyl ester. 3-Hydroxyglutaryl-[acp] methyl ester <=> Enoylglutaryl-[acp] methyl ester + H2O (R10117, EC 4.2.1.59). Catalysed by 3-hydroxyacyl-[acyl-carrier-protein] dehydratase: fabZ (WCV66_04960), WCV66_12865.
Step 5: Enoylglutaryl-[acp] methyl ester => Glutaryl-[acp] methyl ester. Enoylglutaryl-[acp] methyl ester + NADPH + H+ <=> Glutaryl-[acp] methyl ester + NADP+ (R10118, EC 1.3.1.10). Catalysed by enoyl-[acyl-carrier protein] reductase I: fabI (WCV66_25675).
Step 6: Glutaryl-[acp] methyl ester => 3-Ketopimeloyl-[acp] methyl ester. Glutaryl-[acp] methyl ester + Malonyl-[acyl-carrier protein] <=> 3-Ketopimeloyl-[acp] methyl ester + CO2 + Acyl-carrier protein (R10119, EC 2.3.1.179). Catalysed by 3-oxoacyl-[acyl-carrier-protein] synthase II: fabF.
Step 7: 3-Ketopimeloyl-[acp] methyl ester => 3-Hydroxypimeloyl-[acp] methyl ester. 3-Ketopimeloyl-[acp] methyl ester + NADPH + H+ <=> 3-Hydroxypimeloyl-[acp] methyl ester + NADP+ (R10120, EC 1.1.1.100). Catalysed by 3-oxoacyl-[acyl-carrier protein] reductase: WCV66_10605, WCV66_16970, WCV66_19470, fabG, WCV66_21250, WCV66_23320.
Step 8: 3-Hydroxypimeloyl-[acp] methyl ester => Enoylpimeloyl-[acp] methyl ester. 3-Hydroxypimeloyl-[acp] methyl ester <=> Enoylpimeloyl-[acp] methyl ester + H2O (R10121, EC 4.2.1.59). Catalysed by 3-hydroxyacyl-[acyl-carrier-protein] dehydratase: fabZ, WCV66_12865.
Step 9: Enoylpimeloyl-[acp] methyl ester => Pimeloyl-[acyl-carrier protein] methyl ester. Enoylpimeloyl-[acp] methyl ester + NADPH + H+ <=> Pimeloyl-[acyl-carrier protein] methyl ester + NADP+ (R10122, EC 1.3.1.10). Catalysed by enoyl-[acyl-carrier protein] reductase I: fabI.
Step 10: Pimeloyl-[acyl-carrier protein] methyl ester => Pimeloyl-[acyl-carrier protein]. Reaction R09725. No gene is listed for this step.

De novo pyrimidine biosynthesis, glutamine (+ PRPP) => UMP (module M00051, partly present):
Step 1: L-Glutamine => Carbamoyl phosphate. 2 ATP + L-Glutamine + HCO3- + H2O <=> 2 ADP + Orthophosphate + L-Glutamate + Carbamoyl phosphate (R00575, EC 6.3.5.5). Catalysed by carbamoyl-phosphate synthase large subunit: carB (WCV66_20170), WCV66_25920; carbamoyl-phosphate synthase small subunit: WCV66_20175, WCV66_25925.
Step 2: Carbamoyl phosphate => N-Carbamoyl-L-aspartate. Carbamoyl phosphate + L-Aspartate <=> Orthophosphate + N-Carbamoyl-L-aspartate (R01397, EC 2.1.3.2). Catalysed by aspartate carbamoyltransferase catalytic subunit: WCV66_20185.
Step 3: N-Carbamoyl-L-aspartate => (S)-Dihydroorotate. (S)-Dihydroorotate + H2O <=> N-Carbamoyl-L-aspartate (R01993, EC 3.5.2.3). Catalysed by dihydroorotase: WCV66_06575, WCV66_20180.
Step 4: (S)-Dihydroorotate => Orotate. (S)-Dihydroorotate + NAD+ <=> Orotate + H+ + NADH (R01869, EC 1.3.1.14). Catalysed by dihydroorotate dehydrogenase electron transfer subunit: WCV66_20165; dihydroorotate dehydrogenase (NAD+) catalytic subunit: WCV66_20160.
Step 5: Orotate + 5-Phospho-alpha-D-ribose 1-diphosphate => Orotidine 5'-phosphate. Orotidine 5'-phosphate + Diphosphate <=> Orotate + 5-Phospho-alpha-D-ribose 1-diphosphate (R01870, EC 2.4.2.10). Catalysed by orotate phosphoribosyltransferase: pyrE (WCV66_20150).
Step 6: Orotidine 5'-phosphate => UMP. Orotidine 5'-phosphate <=> UMP + CO2 (R00965, EC 4.1.1.23). Catalysed by orotidine-5'-phosphate decarboxylase: pyrF (WCV66_20155).

NAD biosynthesis, tryptophan => quinolinate => NAD (module M00912, partly present):
Step 1: L-Tryptophan => L-Formylkynurenine. L-Tryptophan + Oxygen <=> L-Formylkynurenine (R00678, EC 1.13.11.11). Catalysed by tryptophan 2,3-dioxygenase: kynA (WCV66_18430).
Step 2: L-Formylkynurenine => L-Kynurenine. L-Formylkynurenine + H2O <=> Formate + L-Kynurenine (R01959, EC 3.5.1.9). Catalysed by arylformamidase: kynB (WCV66_18435).
Step 3: L-Kynurenine => 3-Hydroxy-L-kynurenine. Reaction R01960. No gene is listed for this step.
Step 4: 3-Hydroxy-L-kynurenine => 3-Hydroxyanthranilate. 3-Hydroxy-L-kynurenine + H2O <=> 3-Hydroxyanthranilate + L-Alanine (R02668, EC 3.7.1.3). Catalysed by kynureninase: kynU (WCV66_18440).
Step 5: 3-Hydroxyanthranilate => 2-Amino-3-carboxymuconate semialdehyde. Reaction R02665. No gene is listed for this step.
Step 6: 2-Amino-3-carboxymuconate semialdehyde => Quinolinate. Quinolinate + H2O <=> 2-Amino-3-carboxymuconate semialdehyde (R04293). Non-enzymatic.
Step 7: Quinolinate => Nicotinate D-ribonucleotide. Reaction R03348 (nadC), as in step 3 of module M00115.
Step 8: Nicotinate D-ribonucleotide => Deamino-NAD+. Reaction R03005 (WCV66_11570, nadD), as in step 4 of module M00115.
Step 9: Deamino-NAD+ => NAD+. Reaction R00189 (nadE), as in step 5 of module M00115.

Molybdenum cofactor biosynthesis, GTP => molybdenum cofactor (module M00880, partly present):
Step 1: GTP => (8S)-3',8-Cyclo-7,8-dihydroguanosine 5'-triphosphate. GTP + S-Adenosyl-L-methionine + Reduced acceptor <=> (8S)-3',8-Cyclo-7,8-dihydroguanosine 5'-triphosphate + 5'-Deoxyadenosine + L-Methionine + Acceptor (R09394, EC 4.1.99.22). Catalysed by GTP 3',8-cyclase: moaA (WCV66_15045).
Step 2: (8S)-3',8-Cyclo-7,8-dihydroguanosine 5'-triphosphate => Precursor Z. (8S)-3',8-Cyclo-7,8-dihydroguanosine 5'-triphosphate + H2O <=> Precursor Z + Diphosphate (R11372, EC 4.6.1.17). Catalysed by cyclic pyranopterin monophosphate synthase: moaC (WCV66_01980).
Step 3: Precursor Z => Molybdopterin. Precursor Z + 2 Thiocarboxy-[sulfur-carrier protein] <=> Molybdopterin + 2 Sulfur-carrier protein (R09395, EC 2.8.1.12). Catalysed by molybdopterin synthase catalytic subunit: WCV66_21005.
Step 4: Molybdopterin => Adenylated molybdopterin. Reaction R09726. No gene is listed for this step.
Step 5: Adenylated molybdopterin => Molybdoenzyme molybdenum cofactor. Adenylated molybdopterin + Molybdate <=> Molybdoenzyme molybdenum cofactor + AMP + H2O (R09735, EC 2.10.1.1). Catalysed by molybdopterin molybdotransferase: glp (WCV66_21015).

Adenine ribonucleotide biosynthesis, IMP => ADP,ATP (module M00049, partly present):
Step 1: IMP => N6-(1,2-Dicarboxyethyl)-AMP. GTP + IMP + L-Aspartate <=> GDP + Orthophosphate + N6-(1,2-Dicarboxyethyl)-AMP (R01135, EC 6.3.4.4). Catalysed by adenylosuccinate synthase: WCV66_03625.
Step 2: N6-(1,2-Dicarboxyethyl)-AMP => AMP. Reaction R01083. No gene is listed for this step.
Step 3: AMP => ADP. ATP + AMP <=> 2 ADP (R00127, EC 2.7.4.3). Catalysed by adenylate kinase: WCV66_02680.
Step 4: ADP => ATP. ATP + NDP <=> ADP + Nucleoside triphosphate (R00331, EC 2.7.4.6). Catalysed by nucleoside-diphosphate kinase: ndk.

Further reactions:
* Cobyrinate => Cob(II)yrinate a,c diamide. Cobyrinate + 2 L-Glutamine + 2 ATP + 2 H2O <=> Cob(II)yrinate a,c diamide + 2 L-Glutamate + 2 ADP + 2 Orthophosphate (R05815, EC 6.3.5.11). Catalysed by cobyrinic acid a,c-diamide synthase: WCV66_15445.
* Hydrogenobyrinate => Hydrogenobyrinate a,c diamide. Hydrogenobyrinate + 2 L-Glutamine + 2 ATP + 2 H2O <=> Hydrogenobyrinate a,c diamide + 2 Orthophosphate + 2 L-Glutamate + 2 ADP (R05224, EC 6.3.5.9). Catalysed by cobyrinic acid a,c-diamide synthase: WCV66_15445.
* 2-Methoxy-6-all-trans-polyprenyl-1,4-benzoquinol => 5-Methoxy-2-methyl-3-(all-trans-polyprenyl)benzene-1,4-diol. S-Adenosyl-L-methionine + 2-Methoxy-6-all-trans-polyprenyl-1,4-benzoquinol <=> S-Adenosyl-L-homocysteine + 5-Methoxy-2-methyl-3-(all-trans-polyprenyl)benzene-1,4-diol (R09737, EC 2.1.1.201). Catalysed by demethylmenaquinone methyltransferase / 2-methoxy-6-polyprenyl-1,4-benzoquinol methylase: WCV66_13375.
* D-Fructose 6-phosphate => D-Mannose 6-phosphate. D-Mannose 6-phosphate <=> D-Fructose 6-phosphate (R00772, EC 5.3.1.8). Catalysed by mannose-6-phosphate isomerase: manA (WCV66_00395), manA (WCV66_06395).
* D-Glucose 1-phosphate => UDP-glucose. UTP + D-Glucose 1-phosphate <=> Diphosphate + UDP-glucose (R00289, EC 2.7.7.9). Catalysed by UTP--glucose-1-phosphate uridylyltransferase: galU (WCV66_05185), galU (WCV66_05900), galU (WCV66_12140).
* UDP-glucose => UDP-glucuronate. UDP-glucose + H2O + 2 NAD+ <=> UDP-glucuronate + 2 NADH + 2 H+ (R00286, EC 1.1.1.22). Catalysed by UDPglucose 6-dehydrogenase: WCV66_05180, WCV66_05950.
* 2-Oxo-3-hydroxy-4-phosphobutanoate <=> O-Phospho-4-hydroxy-L-threonine. O-Phospho-4-hydroxy-L-threonine + 2-Oxoglutarate <=> 2-Oxo-3-hydroxy-4-phosphobutanoate + L-Glutamate (R05085, EC 2.6.1.52). Catalysed by phosphoserine aminotransferase: serC (WCV66_26535).
* Thiamin monophosphate => Thiamine. Thiamin monophosphate + H2O <=> Thiamine + Orthophosphate (R02135, EC 3.1.3.1). Catalysed by alkaline phosphatase: WCV66_04775.
* Thiamine => Thiamin diphosphate. ATP + Thiamine <=> AMP + Thiamin diphosphate (R00619, EC 2.7.6.2). Catalysed by thiamine pyrophosphokinase: WCV66_20015.
* Dethiobiotin => Biotin. Dethiobiotin + Sulfur donor + 2 S-Adenosyl-L-methionine + 2 e- + 2 H+ <=> Biotin + 2 L-Methionine + 2 5'-Deoxyadenosine (R01078, EC 2.8.1.6). Catalysed by biotin synthase: bioB (WCV66_01390).
* 3-Aminopropanal => beta-Alanine. 3-Aminopropanal + NAD+ + H2O <=> beta-Alanine + NADH + H+ (R00904, EC 1.2.1.3). Catalysed by aldehyde dehydrogenase (NAD+): WCV66_07275.
* [Lipoyl-carrier protein E2]-N6-octanoyl-L-lysine => Enzyme N6-(dihydrolipoyl)lysine. [Lipoyl-carrier protein E2]-N6-octanoyl-L-lysine + [Fe-S] cluster scaffold protein carrying a [4Fe-4S]2+ cluster + 2 S-Adenosyl-L-methionine + 2 Reduced [2Fe-2S] ferredoxin + 8 H+ <=> Enzyme N6-(dihydrolipoyl)lysine + [Fe-S] cluster scaffold protein + 2 Hydrogen sulfide + 4 Fe2+ + 2 L-Methionine + 2 5'-Deoxyadenosine + 2 Oxidized [2Fe-2S] ferredoxin (R12423, EC 2.8.1.8). Catalysed by lipoyl synthase: lipA.
* D-Ribose 5-phosphate + D-Glyceraldehyde 3-phosphate + L-Glutamine => Pyridoxal phosphate. D-Ribose 5-phosphate + D-Glyceraldehyde 3-phosphate + L-Glutamine <=> Pyridoxal phosphate + L-Glutamate + 3 H2O + Orthophosphate (R10089, EC 4.3.3.6). Catalysed by pyridoxal 5'-phosphate synthase pdxS subunit: pdxS (WCV66_03425); pyridoxal 5'-phosphate synthase pdxT subunit: pdxT (WCV66_03420).
* 4-Amino-4-deoxychorismate => 4-Aminobenzoate. 4-Amino-4-deoxychorismate <=> 4-Aminobenzoate + Pyruvate (R05553, EC 4.1.3.38). Catalysed by 4-amino-4-deoxychorismate lyase: pabC (WCV66_03060).
* Phylloquinone => Phylloquinol. Phylloquinone + NADH + H+ <=> Phylloquinol + NAD+ (R03816, EC 1.6.5.2). Catalysed by NAD(P)H dehydrogenase (quinone): WCV66_00305; NAD(P)H dehydrogenase (quinone): wrbA (WCV66_22170); NAD(P)H dehydrogenase (quinone): WCV66_18455.
* Heme => Heme O. Heme + H2O + trans,trans-Farnesyl diphosphate <=> Heme O + Diphosphate (R07411, EC 2.5.1.141). Catalysed by heme o synthase: cyoE (WCV66_20520), cyoE (WCV66_23610).
* GTP => 7,8-Dihydroneopterin 3'-triphosphate. GTP + H2O <=> 7,8-Dihydroneopterin 3'-triphosphate + Formate (R00424, EC 3.5.4.16). Catalysed by GTP cyclohydrolase IA: folE; GTP cyclohydrolase IB: folE2.
* 7,8-Dihydroneopterin 3'-triphosphate => 6-Pyruvoyltetrahydropterin. 7,8-Dihydroneopterin 3'-triphosphate <=> 6-Pyruvoyltetrahydropterin + Triphosphate (R04286, EC 4.2.3.12). Catalysed by 6-pyruvoyltetrahydropterin/6-carboxytetrahydropterin synthase: queD (WCV66_21395).
* 4-Methyl-5-(2-phosphooxyethyl)thiazole + 4-Amino-5-hydroxymethyl-2-methylpyrimidine diphosphate => Thiamin monophosphate. 4-Amino-5-hydroxymethyl-2-methylpyrimidine diphosphate + 4-Methyl-5-(2-phosphooxyethyl)thiazole <=> Diphosphate + Thiamin monophosphate (R03223, EC 2.5.1.3). Catalysed by thiamine-phosphate pyrophosphorylase: thiE.
* Menaquinone => Menaquinol. Menaquinone + H+ + NADH <=> Menaquinol + NAD+ (R02964, EC 1.6.5.2). Catalysed by NAD(P)H dehydrogenase (quinone): WCV66_00305; NAD(P)H dehydrogenase (quinone): wrbA; NAD(P)H dehydrogenase (quinone): WCV66_18455.
* NAD+ => NADP+. ATP + NAD+ <=> ADP + NADP+ (R00104, EC 2.7.1.23). Catalysed by NAD+ kinase: WCV66_10530, WCV66_25740.
* Dihydrofolate <=> Folate. Dihydrofolate + NAD+ <=> Folate + NADH + H+ (R02235, EC 1.5.1.3). Catalysed by dihydrofolate reductase: WCV66_13955.
* Folate => Tetrahydrofolate. Tetrahydrofolate + 2 NAD+ <=> Folate + 2 NADH + 2 H+ (R00937, EC 1.5.1.3). Catalysed by dihydrofolate reductase: WCV66_13955.
* Tetrahydrofolate <=> THF-L-glutamate. ATP + Tetrahydrofolate + L-Glutamate <=> ADP + Orthophosphate + THF-L-glutamate (R00942, EC 6.3.2.17). Catalysed by dihydrofolate synthase / folylpolyglutamate synthase: WCV66_11115.
* Folate => Tetrahydrofolate. Tetrahydrofolate + 2 NADP+ <=> Folate + 2 NADPH + 2 H+ (R00940, EC 1.5.1.3). Catalysed by dihydrofolate reductase: WCV66_13955.
* Dihydrofolate <=> Folate. Dihydrofolate + NADP+ <=> Folate + NADPH + H+ (R02236, EC 1.5.1.3). Catalysed by dihydrofolate reductase: WCV66_13955.
* Thiamine => 5-(2-Hydroxyethyl)-4-methylthiazole + 4-Amino-5-hydroxymethyl-2-methylpyrimidine. Thiamine + H2O <=> 4-Amino-5-hydroxymethyl-2-methylpyrimidine + 5-(2-Hydroxyethyl)-4-methylthiazole + H+ (R02133, EC 3.5.99.2). Catalysed by thiaminase (transcriptional activator TenA): tenA (WCV66_21885).
* 4-Amino-5-hydroxymethyl-2-methylpyrimidine => 4-Amino-2-methyl-5-(phosphooxymethyl)pyrimidine. ATP + 4-Amino-5-hydroxymethyl-2-methylpyrimidine <=> ADP + 4-Amino-2-methyl-5-(phosphooxymethyl)pyrimidine (R03471, EC 2.7.1.49). Catalysed by hydroxymethylpyrimidine/phosphomethylpyrimidine kinase: thiD.
* 5-(2-Hydroxyethyl)-4-methylthiazole => 4-Methyl-5-(2-phosphooxyethyl)thiazole. ATP + 5-(2-Hydroxyethyl)-4-methylthiazole <=> ADP + 4-Methyl-5-(2-phosphooxyethyl)thiazole (R04448, EC 2.7.1.50). Catalysed by hydroxyethylthiazole kinase: thiM (WCV66_22830).
* Enzyme N6-(dihydrolipoyl)lysine <=> Enzyme N6-(lipoyl)lysine. Enzyme N6-(dihydrolipoyl)lysine + NAD+ <=> Enzyme N6-(lipoyl)lysine + NADH + H+ (R07618, EC 1.8.1.4). Catalysed by dihydrolipoyl dehydrogenase: lpdA (WCV66_12725), lpdA (WCV66_20645).
* Pyridoxal <=> Pyridoxal phosphate. ATP + Pyridoxal <=> ADP + Pyridoxal phosphate (R00174, EC 2.7.1.35). Catalysed by pyridoxine kinase: pdxK (WCV66_15885).
* L-Methionine => S-Adenosyl-L-methionine. Orthophosphate + Diphosphate + S-Adenosyl-L-methionine <=> ATP + L-Methionine + H2O (R00177, EC 2.5.1.6). Catalysed by S-adenosylmethionine synthetase: metK (WCV66_10105).
* Nicotinate => Nicotinate D-ribonucleotide. Nicotinate D-ribonucleotide + Diphosphate + ADP + Orthophosphate <=> Nicotinate + 5-Phospho-alpha-D-ribose 1-diphosphate + ATP + H2O + H+ (R01724, EC 6.3.4.21). Catalysed by nicotinate phosphoribosyltransferase: WCV66_18680.
* Cob(I)alamin => Cobamide coenzyme. ATP + Cob(I)alamin <=> Triphosphate + Cobamide coenzyme (R01492, EC 2.5.1.17). Catalysed by cob(I)alamin adenosyltransferase: WCV66_13165; cob(I)alamin adenosyltransferase: WCV66_15440.
* Pyridoxine <=> Pyridoxine phosphate. ATP + Pyridoxine <=> ADP + Pyridoxine phosphate (R01909, EC 2.7.1.35). Catalysed by pyridoxine kinase: pdxK.
* L-Cysteine => [Enzyme]-S-sulfanylcysteine. [Enzyme]-cysteine + L-Cysteine <=> [Enzyme]-S-sulfanylcysteine + L-Alanine (R07460, EC 2.8.1.7). Catalysed by cysteine desulfurase: WCV66_10505, WCV66_11230, WCV66_11415.
* Reduced FMN => Dimethylbenzimidazole. Reduced FMN + Oxygen <=> Dimethylbenzimidazole + D-Erythrose 4-phosphate + H2O (R09083, EC 1.13.11.79). Catalysed by 5,6-dimethylbenzimidazole synthase: bluB (WCV66_24865).
* Octanoic acid => [Lipoyl-carrier protein E2]-N6-octanoyl-L-lysine. ATP + Octanoic acid + Lipoyl-carrier protein E2 <=> [Lipoyl-carrier protein E2]-N6-octanoyl-L-lysine + AMP + Diphosphate (R12429, EC 6.3.1.20). Catalysed by lipoate---protein ligase: WCV66_26335.
* 7,8-Dihydrobiopterin => Tetrahydrobiopterin. Tetrahydrobiopterin + NADP+ <=> 7,8-Dihydrobiopterin + NADPH + H+ (R11765, EC 1.5.1.3). Catalysed by dihydrofolate reductase: WCV66_13955.
* THF-polyglutamate <=> THF-polyglutamate. ATP + THF-polyglutamate(n) + L-Glutamate <=> ADP + Orthophosphate + THF-polyglutamate(n+1) (R04241, EC 6.3.2.17). Catalysed by dihydrofolate synthase / folylpolyglutamate synthase: WCV66_11115.

Modules complete in this genome:
* Riboflavin biosynthesis, plants and bacteria, GTP => riboflavin/FMN/FAD (M00125)
* Tetrahydrofolate biosynthesis, GTP => THF (M00126)
* Pyrimidine ribonucleotide biosynthesis, UMP => UDP/UTP,CDP/CTP (M00052)
* C1-unit interconversion, prokaryotes (M00140)
* NAD biosynthesis, aspartate => quinolinate => NAD (M00115)
* Menaquinone biosynthesis, chorismate (+ polyprenyl-PP) => menaquinol (M00116)
* Pantothenate biosynthesis, valine/L-aspartate => pantothenate (M00119)
* Coenzyme A biosynthesis, pantothenate => CoA (M00120)
* Cobalamin biosynthesis, cobyrinate a,c-diamide => cobalamin (M00122)
* Siroheme biosynthesis, glutamyl-tRNA => siroheme (M00846)
* Lipoic acid biosynthesis, animals and bacteria, octanoyl-ACP => dihydrolipoyl-H => dihydrolipoyl-E2 (M00883)
* Heme biosynthesis, bacteria, glutamyl-tRNA => coproporphyrin III => heme (M00926)
* Pyridoxal phosphate biosynthesis, R5P + glyceraldehyde-3P + glutamine => pyridoxal-P (M00916)
* Thiamine biosynthesis, prokaryotes, AIR (+ DXP/glycine) => TMP/TPP (M00895)
